Gemmata_massiliana (AuReMe/HoloInteract): Calvin-Benson-Bassham cycle
Organism: Gemmata massiliana
6 reactions and 6 genes.

1. phosphoglycerate kinase
   3-phospho-D-glycerate + ATP <-> 3-phospho-D-glyceroyl phosphate + ADP  (cytosol)
   Genes: SOIL9_RS28840

2. transketolase
   D-sedoheptulose 7-phosphate + D-glyceraldehyde 3-phosphate <-> D-ribose 5-phosphate + D-xylulose 5-phosphate  (cytosol)
   Genes: SOIL9_RS40175

3. ribose 5-phosphate isomerase B
   D-ribose 5-phosphate <-> D-ribulose 5-phosphate  (cytosol)
   Genes: (SOIL9_RS03795) or (SOIL9_RS32855)

4. ribulose-phosphate 3-epimerase
   D-ribulose 5-phosphate <-> D-xylulose 5-phosphate  (cytosol)
   Genes: SOIL9_RS06125

5. transketolase
   D-erythrose 4-phosphate + D-xylulose 5-phosphate <-> β-D-fructofuranose 6-phosphate + D-glyceraldehyde 3-phosphate  (cytosol)
   Genes: SOIL9_RS40175

6. triose-phosphate isomerase
   D-glyceraldehyde 3-phosphate <-> glycerone phosphate  (cytosol)
   Genes: SOIL9_RS05135